One subsystem of AGORA 1.03 Escherichia coli O157:H7 str. Sakai, a genome-scale metabolic model of Escherichia coli O157:H7 str. Sakai: 13 reactions and 8 genes.

1. Cobinamide adenyltransferase, EC 2.5.1.17
   ATP + Cobinamide + H+ <-> Adenosyl cobinamide + triphosphate(5-)  (cytosol)
   Genes: 386585.9.peg.1940 or 386585.9.peg.875

2. Adenosyl cobinamide kinase, EC 2.7.1.156
   Adenosyl cobinamide + ATP -> Adenosyl cobinamide phosphate + ADP + H+  (cytosol)
   Genes: 386585.9.peg.2921

3. Adenosyl cobinamide phosphate guanyltransferase, EC 2.7.7.62
   Adenosyl cobinamide phosphate + GTP + H+ -> Adenosine-GDP-cobinamide + Diphosphate  (cytosol)
   Genes: 386585.9.peg.2921

4. Adenosylcobalamin 5-phosphate synthase, EC 2.7.8.26
   Adenosine-GDP-cobinamide + N1-(alpha-D-ribosyl)-5,6-dimethylbenzimidazole -> Adenosylcobalamin + GMP + H+  (cytosol)
   Genes: 386585.9.peg.2920

5. cob(I)alamin adenosyltransferase, EC 2.5.1.17
   ATP + Cob(I)alamin + H+ <-> Adenosylcobalamin + triphosphate(5-)  (cytosol)
   Genes: 386585.9.peg.1940 or 386585.9.peg.875

6. Adenosyl cobinamide kinase (GTP)
   Adenosyl cobinamide + GTP -> Adenosyl cobinamide phosphate + GDP + H+  (cytosol)
   Genes: 386585.9.peg.2921

7. Oxygen Independent coproporphyrinogen-III oxidase, EC 1.3.98.3, 1.3.99.22
   2 S-Adenosyl-L-methionine + Coproporphyrinogen III -> 2 CO2 + 2 5-Deoxyadenosine + 2 L-methionine + Protoporphyrinogen IX  (cytosol)
   Genes: 386585.9.peg.5001

8. protoporphyrinogen oxidase (anaerobic), EC 1.3.3.4
   3 Fumarate + Protoporphyrinogen IX -> Protoporphyrin + 3 Succinate  (cytosol)
   Genes: 386585.9.peg.4987

9. cob(I)yrinic acid a,c-diamide adenosyltransferase, EC 2.5.1.17
   ATP + Cob(I)yrinate a,c diamide + H+ -> Adenosyl cobyrinate diamide + triphosphate(5-)  (cytosol)
   Genes: 386585.9.peg.1940 or 386585.9.peg.875

10. alpha-ribazole 5-phosphate phosphatase, EC 3.1.3.73
   N1-(5-Phospho-alpha-D-ribosyl)-5,6-dimethylbenzimidazole + H2O -> phosphate + N1-(alpha-D-ribosyl)-5,6-dimethylbenzimidazole  (cytosol)
   Genes: 386585.9.peg.788

11. uroporphyrinogen methyltransferase, EC 2.1.1.107
   2 S-Adenosyl-L-methionine + Uroporphyrinogen III -> 2 S-Adenosyl-L-homocysteine + dihydrosirohydrochlorin + H+  (cytosol)
   Genes: 386585.9.peg.4404

12. sirohydrochlorin dehydrogenase (NAD), EC 1.3.1.76
   dihydrosirohydrochlorin + NAD+ -> H+ + NADH + sirohydrochlorin  (cytosol)
   Genes: 386585.9.peg.4404 or 386585.9.peg.4404

13. sirohydrochlorin ferrochelatase, EC 4.99.1.4
   Fe2+ + sirohydrochlorin -> 3 H+ + Siroheme  (cytosol)
   Genes: 386585.9.peg.4404

Genes: 386585.9.peg.2921, 386585.9.peg.2920, 386585.9.peg.1940, 386585.9.peg.875, 386585.9.peg.5001, 386585.9.peg.4987, 386585.9.peg.788, 386585.9.peg.4404

Subsystem: Vitamin B12 metabolism